One subsystem of AGORA2 Bacillus cereus ISP3191, a genome-scale metabolic model of Bacillus cereus ISP3191, version 2.01: 25 reactions and 26 genes.

1. acetyl-CoA C-acyltransferase (butanoyl-CoA) (r), EC 2.3.1.16
   Acetyl-CoA + Butanoyl-CoA ⇌ 3-Oxohexanoyl-CoA + CoA  (cytosol)
   Genes: IGW_RS24945 or (IGW_RS04395 or IGW_RS26555 or IGW_RS06690) or (IGW_RS26555 or IGW_RS04395 or WP_000552082.1 or WP_001077988.1 or WP_001206335.1 or IGW_RS06690 or WP_000047982.1)

2. acetyl-CoA C-acyltransferase (hexanoyl-CoA) (r), EC 2.3.1.16
   Acetyl-CoA + Hexanoyl-CoA (n-C6:0CoA) ⇌ 3-Oxooctanoyl-CoA + CoA  (cytosol)
   Genes: IGW_RS24945 or (IGW_RS06690 or IGW_RS26555 or IGW_RS04395)

3. acetyl-CoA C-acyltransferase (octanoyl-CoA) (r), EC 2.3.1.16
   Acetyl-CoA + Octanoyl-CoA (n-C8:0CoA) ⇌ 3-Oxodecanoyl-CoA + CoA  (cytosol)
   Genes: IGW_RS24945 or (IGW_RS04395 or IGW_RS26555 or IGW_RS06690)

4. acetyl-CoA C-acyltransferase (decanoyl-CoA) (r), EC 2.3.1.16
   Acetyl-CoA + Decanoyl-CoA (n-C10:0CoA) ⇌ 3-Oxododecanoyl-CoA + CoA  (cytosol)
   Genes: IGW_RS24945 or (IGW_RS04395 or IGW_RS26555 or IGW_RS06690)

5. acetyl-CoA C-acyltransferase (dodecanoyl-CoA) (r), EC 2.3.1.16
   Acetyl-CoA + Dodecanoyl-CoA (n-C12:0CoA) ⇌ 3-Oxotetradecanoyl-CoA + CoA  (cytosol)
   Genes: IGW_RS24945 or (IGW_RS06690 or IGW_RS04395 or IGW_RS26555)

6. acetyl-CoA C-acyltransferase (tetradecanoyl-CoA) (r), EC 2.3.1.16
   Acetyl-CoA + Tetradecanoyl-CoA (n-C14:0CoA) ⇌ 3-oxopalmitoyl-CoA(4-) + CoA  (cytosol)
   Genes: IGW_RS24945 or (IGW_RS04395 or IGW_RS26555 or IGW_RS06690)

7. O-Acylcarnitine acylhydrolase
   H2O + O-Acylcarnitine ⇌ R total + L-Carnitine + H+  (cytosol)
   Genes: IGW_RS07925

8. Acetyl Coenzyme A Carboxylase, EC 6.4.1.2
   Acetyl-CoA + ATP + Bicarbonate → ADP + H+ + Malonyl-CoA + phosphate  (cytosol)
   Genes: WP_000486733.1 or (IGW_RS21910 or IGW_RS21495)

9. Malonyl Coenzyme A-Acp Transacylase, EC 2.3.1.85
   acyl carrier protein + Malonyl-CoA ⇌ CoA + Malonyl-[acyl-carrier protein]  (cytosol)
   Genes: IGW_RS05280

10. acetyl-[acyl-carrier-protein]: malonateS-[acyl-carrier-protein]transferase
   Malonate + Acetyl-ACP ⇌ Acetate + Malonyl-[acyl-carrier protein]  (cytosol)
   Genes: WP_000581396.1

11. Acetyl Coenzyme A Acp Transacylase, EC 2.3.1.38
   acyl carrier protein + Acetyl-CoA ⇌ Acetyl-ACP + CoA  (cytosol)
   Genes: IGW_RS18385 and (IGW_RS18390 or IGW_RS15375)

12. fatty-acid-CoA thioesterase (hexadecanoate), EC 3.1.2.2, 3.1.2.22
   H2O + Palmitoyl-CoA (n-C16:0CoA) → CoA + H+ + Hexadecanoate (n-C16:0)  (cytosol)
   Genes: WP_000495810.1

13. fatty-acid-CoA thioesterase (octadecanoate), EC 3.1.2.2
   H2O + Stearoyl-CoA (n-C18:0CoA) → CoA + H+ + octadecanoate (n-C18:0)  (cytosol)
   Genes: WP_000495810.1

14. fatty-acid-CoA thioesterase (octadecenoate)
   H2O + Octadecenoyl-CoA (n-C18:1CoA) → CoA + H+ + octadecenoate (n-C18:1)  (cytosol)
   Genes: WP_000495810.1

15. (3S)-3-Hydroxyacyl-CoA:NAD+ oxidoreductase
   (S)-3-Hydroxyacyl-CoA + NAD+ ⇌ 3-Oxoacyl-CoA + H+ + NADH  (cytosol)
   Genes: WP_000486382.1 or IGW_RS26550

16. (3R)-3-Hydroxyacyl-CoA:NADP+ oxidoreductase
   NADP+ + (R)-3-Hydroxyacyl-CoA ⇌ 3-Oxoacyl-CoA + H+ + NADPH  (cytosol)
   Genes: WP_000250412.1 or IGW_RS17675

17. (S)-3-Hydroxybutanoyl-CoA:NADP+ oxidoreductase
   3-Hydroxybutanoyl-CoA + NADP+ ⇌ Acetoacetyl-CoA + 2 H+ + NADPH  (cytosol)
   Genes: WP_000538862.1 or IGW_RS24950

18. Palmitoyl Coenzyme A Hydrolase, EC 3.1.2.2
   H2O + alpha-Linolenoyl-CoA → CoA + H+ + alpha-linolenate  (cytosol)
   Genes: WP_000495810.1

19. Palmitoyl Coenzyme A Hydrolase, EC 3.1.2.2
   H2O + timnodonyl coenzyme A → CoA + H+ + timnodonic acid C20:5, n-3  (cytosol)
   Genes: WP_000495810.1

20. Palmitoyl Coenzyme A Hydrolase, EC 3.1.2.2
   cervonyl coenzyme A + H2O → CoA + cervonic acid, C22:6 n-3 + H+  (cytosol)
   Genes: WP_000495810.1

21. Palmitoyl Coenzyme A Hydrolase, EC 3.1.2.2
   H2O + linoleic coenzyme A → CoA + H+ + linoleate  (cytosol)
   Genes: WP_000495810.1

22. Palmitoyl Coenzyme A Hydrolase, EC 3.1.2.2
   H2O + gamma-linolenoyl-CoA(4-) → CoA + H+ + gamma-linolenate  (cytosol)
   Genes: WP_000495810.1

23. Palmitoyl Coenzyme A Hydrolase, EC 3.1.2.2
   dihomo-gamma-linolenyl coenzyme A + H2O → CoA + dihomo-gamma-linolenic acid (n-6) + H+  (cytosol)
   Genes: WP_000495810.1

24. Palmitoyl Coenzyme A Hydrolase, EC 3.1.2.2
   arachidonoyl-CoA(4-) + H2O → arachidonate + CoA + H+  (cytosol)
   Genes: WP_000495810.1

25. Palmitoyl-CoA:retinol O-acyltransferase
   O2 + Palmitoyl-CoA (n-C16:0CoA) + All-trans-Retinol → Retinyl Palmitate + CoA + H2O  (cytosol)
   Genes: WP_000067215.1 or IGW_RS24720

Subsystem: Fatty acid oxidation